Path2Models BMID000000140460: Propanoate metabolism
Organism: Mycobacterium abscessus (strain ATCC 19977 / DSM 44196)
25 reactions and 57 genes.
The model assigns no subsystems; reactions are grouped by the KEGG pathway of their KEGG reaction, so a group may be only a fragment of its pathway. Arrows are two-way because the pipeline did not curate directions.

reaction | equation | compartment | EC | gene rule | PMID
Acetyl-CoA:acetyl-CoA C-acetyltransferase | CoA + acetoacetyl-CoA(4-) <=> 2 acetyl-CoA(4-) | intracellular | 2.3.1.16, 2.3.1.9 | fadA6 or MAB_RS03250 or MAB_RS04460 or MAB_RS06205 or MAB_RS07550 or MAB_RS10450 or MAB_RS19385 or MAB_RS21135 or MAB_RS22500 | -
3-Oxopropanoate:NAD+ oxidoreductase (decarboxylating, CoA-acetylating) | CoA + 3-oxopropanoate + NAD(+) <=> NADH(2-) + CO(2) + acetyl-CoA(4-) | intracellular | 1.2.1.-, 1.2.1.18, 1.2.1.27 | MAB_RS06190 or MAB_RS22030 | -
3-Oxopropanoate:NADP+ oxidoreductase (decarboxylating, CoA-acetylating) | CO(2) + acetyl-CoA(4-) + NADPH <=> CoA + 3-oxopropanoate + NADP(+) | intracellular | 1.2.1.-, 1.2.1.18 | MAB_RS06190 or MAB_RS22030 | -
beta-alanine:2-oxoglutarate aminotransferase | 3-oxopropanoate + L-glutamate <=> beta-alanine zwitterion + 2-oxoglutarate | intracellular | 2.6.1.19, 2.6.1.55 | MAB_RS08775 or MAB_RS22025 or gabT or gabT or MAB_RS22375 or MetaCyc_GJTG_827_MONOMER or MetaCyc_GJTG_4226_MONOMER | -
L-Alanine:3-oxopropanoate aminotransferase | 3-oxopropanoate + L-alanine zwitterion <=> beta-alanine zwitterion + pyruvate | intracellular | 2.6.1.18 | gabT or MAB_RS08775 or gabT or MAB_RS22025 or MAB_RS22375 | -
(2S,3R)-3-hydroxybutane-1,2,3-tricarboxylate pyruvate-lyase (succinate-forming) | pyruvate + succinate(2-) <=> (2S,3R)-3-hydroxybutane-1,2,3-tricarboxylate | intracellular | 4.1.3.30 | prpB or MetaCyc_GJTG_4634_MONOMER | -
(2S,3R)-3-Hydroxybutane-1,2,3-tricarboxylate hydro-lyase | (2S,3R)-3-hydroxybutane-1,2,3-tricarboxylate <=> (Z)-but-2-ene-1,2,3-tricarboxylate + H2O | intracellular | 4.2.1.99 | - | -
2-Hydroxybutane-1,2,3-tricarboxylate hydro-lyase | (2R,3S)-2-methylcitrate <=> (Z)-but-2-ene-1,2,3-tricarboxylate + H2O | intracellular | 4.2.1.79 | prpD | -
3-oxopropanoate:NADP+ oxidoreductase (CoA-malonylating) | H(+) + malonyl-CoA(5-) + NADPH <=> CoA + 3-oxopropanoate + NADP(+) | intracellular | 1.2.1.-, 1.2.1.18, 1.2.1.75 | MAB_RS06190 or MAB_RS22030 | -
Acetyl-CoA:carbon-dioxide ligase (ADP-forming) | H(+) + malonyl-CoA(5-) + ADP + phosphate <=> acetyl-CoA(4-) + ATP + bicarbonate | intracellular | 6.4.1.2 | MAB_RS18470 or MAB_RS22980 | -
Propanoyl-CoA:carbon-dioxide ligase (ADP-forming) | H(+) + (S)-methylmalonyl-CoA(5-) + ADP + phosphate <=> ATP + bicarbonate + propionyl-CoA(4-) | intracellular | 6.4.1.3 | MAB_RS05570 or MAB_RS18410 | -
(S)-Methylmalonate semialdehyde:NAD+ oxidoreductase (CoA-propanoylating) | CoA + NAD(+) + (S)-methylmalonate semialdehyde <=> NADH(2-) + CO(2) + propionyl-CoA(4-) | intracellular | 1.2.1.27 | MAB_RS06190 or MAB_RS22030 | -
3-Oxopropanoate:NAD+ oxidoreductase (decarboxylating, CoA-acetylating) | H(+) + NADH(2-) + (R)-methylmalonyl-CoA(5-) <=> CoA + NAD(+) + (S)-methylmalonate semialdehyde | intracellular | 1.2.1.18 | MAB_RS06190 or MAB_RS22030 | -
Propane-1,3-diol:NAD+ 1-oxidoreductase | H(+) + NADH(2-) + propanal <=> propan-1-ol + NAD(+) | intracellular | 1.1.1.1, 1.1.1.202 | MetaCyc_GJTG_4389_MONOMER or MetaCyc_GJTG_4576_MONOMER | -
propanoyl-CoA:phosphate propanoyltransferase | CoA + propanoyl phosphate <=> propionyl-CoA(4-) + phosphate | intracellular | 2.3.1.8, 2.3.1.n10 | pta | -
Propionyladenylate:CoA propionyltransferase | H(+) + AMP + propionyl-CoA(4-) <=> CoA + propanoyl-AMP(1-) | intracellular | 6.2.1.1, 6.2.1.17 | acs | -
ATP:propanoate adenylyltransferase | H(+) + ATP + propionate <=> diphosphate(3-) + propanoyl-AMP(1-) | intracellular | 2.8.3.1, 6.2.1.1, 6.2.1.17 | acs | -
Propanoyl-CoA:(acceptor) 2,3-oxidoreductase | Electron-transferring flavoprotein + propionyl-CoA(4-) <=> a reduced electron-transfer flavoprotein + acryloyl-CoA(4-) | intracellular | 1.3.8.7, 1.3.99.3 | MAB_RS01800 or MAB_RS05580 or MAB_RS09535 or MAB_RS10630 or MAB_RS17660 or MAB_RS17690 or MAB_RS24855 | -
3-Hydroxypropionyl-CoA hydro-lyase | H2O + acryloyl-CoA(4-) <=> 3-hydroxypropanoyl-CoA(4-) | intracellular | 4.2.1.116, 4.2.1.17 | echA20 or MAB_RS04465 or MAB_RS05005 or MAB_RS05560 or MAB_RS06170 or MAB_RS06180 or MAB_RS13890 or MAB_RS15835 or MAB_RS16990 or MAB_RS17150 or MAB_RS19540 or MAB_RS19550 or MAB_RS21110 or MAB_RS23225 | -
R03158 | H(+) + CoA + 3-hydroxypropanoate <=> 3-hydroxypropanoyl-CoA(4-) + H2O | intracellular | 3.1.2.4 | MetaCyc_GJTG_1191_MONOMER | -
ATP:propanoate phosphotransferase | ATP + propionate <=> propanoyl phosphate + ADP | intracellular | 2.7.2.1, 2.7.2.15 | MAB_RS21415 | -
1-aminocyclopropane-1-carboxylate aminohydrolase (isomerizing) | NH4(+) + 2-oxobutanoate <=> 1-aminocyclopropanecarboxylic acid zwitterion + H2O | intracellular | 3.5.99.7 | MAB_RS08780 or MetaCyc_GJTG_1715_MONOMER | -
Succinate:CoA ligase (ADP-forming) | ADP + phosphate + succinyl-CoA(5-) <=> CoA + succinate(2-) + ATP | intracellular | 6.2.1.4, 6.2.1.5 | sucC or sucD | -
Succinate:CoA ligase (GDP-forming) | H(+) + CoA + succinate(2-) + GTP <=> GDP(2-) + phosphate + succinyl-CoA(5-) | intracellular | 6.2.1.4 | sucC or sucD | -
(R)-Methylmalonyl-CoA CoA-carbonylmutase | succinyl-CoA(5-) <=> (R)-methylmalonyl-CoA(5-) | intracellular | 5.4.99.2 | scpA or mutA | -

Genes: sucC, sucD, fadA6, MAB_RS03250, MAB_RS04460, MAB_RS06205, MAB_RS07550, MAB_RS10450, MAB_RS19385, MAB_RS21135, MAB_RS22500, scpA, mutA, MAB_RS05570, MAB_RS18410, MAB_RS06190, MAB_RS22030, echA20, MAB_RS04465, MAB_RS05005, MAB_RS05560, MAB_RS06170, MAB_RS06180, MAB_RS13890, MAB_RS15835, MAB_RS16990, MAB_RS17150, MAB_RS19540, MAB_RS19550, MAB_RS21110, MAB_RS23225, MAB_RS08775, MAB_RS22025, gabT, MAB_RS22375, MetaCyc_GJTG_827_MONOMER, MetaCyc_GJTG_4226_MONOMER, pta, prpD, acs, MAB_RS21415, prpB, MetaCyc_GJTG_4634_MONOMER, MAB_RS01800, MAB_RS05580, MAB_RS09535, MAB_RS10630, MAB_RS17660, MAB_RS17690, MAB_RS24855, MAB_RS08780, MetaCyc_GJTG_1715_MONOMER, MAB_RS18470, MAB_RS22980, MetaCyc_GJTG_1191_MONOMER, MetaCyc_GJTG_4389_MONOMER, MetaCyc_GJTG_4576_MONOMER